# Two-component system - Cutibacterium acnes C1
KEGG pathway pacc02020
Organism: Cutibacterium acnes C1 (Prokaryotes > Bacteria > Actinomycetota > Cutibacterium)
The steps and any description are KEGG's general ones. This genome's genes are matched to them by orthology.
Class: Environmental Information Processing > Signal transduction

Two-component signal transduction systems enable bacteria to sense, respond, and adapt to changes in their environment or in their intracellular state. Each two-component system consists of a sensor protein-histidine kinase (HK) and a response regulator (RR). In the prototypical two-component pathway, the sensor HK phosphorylates its own conserved His residue in response to a signal(s) in the environment. Subsequently, the phosphoryl group of HK is transferred onto a specific Asp residue on the RR. The activated RR can then effect changes in cellular physiology, often by regulating gene expression. Two-component pathways thus often enable cells to sense and respond to stimuli by inducing changes in transcription.

Interactions and regulation (reference wiring, genes placed by orthology):
Orthophosphate is linked to PAC1_01850 [senX3] (relation type not given).
PAC1_01850 [senX3] activates PAC1_01845 [regX3] by phosphorylation.
PAC1_01845 [regX3] induces expression of PAC1_01755 [pstS] and PAC1_01850 [senX3].
Potassium cation activates PAC1_00620 [kdpD].
PAC1_00620 [kdpD] activates PAC1_00625 [kdpE] by phosphorylation.
PAC1_00625 [kdpE] induces expression of PAC1_00605 [kdpA], PAC1_00610 [kdpB] and PAC1_00615 [kdpC].

Genes:
PAC1_01850: signal-transduction histidine kinase SenX [K07768; EC 2.7.13.3]
PAC1_01845: sensory transduction protein RegX [K07776]
PAC1_01755: phosphate ABC transporter substrate-binding protein [K02040]
PAC1_00620: Osmosensitive K+ channel histidine kinase KdpD [K07646; EC 2.7.13.3]
PAC1_00625: DNA-binding response regulator KdpE [K07667]
PAC1_00605: potassium-transporting ATPase subunit [K01546]
PAC1_00610: K+-transporting ATPase subunit [K01547; EC 7.2.2.6]
PAC1_00615: K+-transporting ATPase subunit [K01548]
